One subsystem of output_pathwaytools_CFT073 (PaulineGHG/aucomana), a genome-scale metabolic model of an organism or community that the file does not name: 3 reactions and 3 genes.

1. Putative glycerol-3-phosphate cytidyltransferase
   sn-glycerol 3-phosphate + CTP + H+ → CDP-glycerol + diphosphate  (cytosol)
   Genes: c3696

2. Undecaprenyl-phosphate alpha-N-acetylglucosaminyltransferase
   UDP-N-acetyl-α-D-glucosamine + di-trans,octa-cis-undecaprenyl phosphate → α-D-GlcNAc-PP-Und + UMP  (cytosol)
   Genes: c4704

3. UDP-N-acetylglucosamine 2-epimerase
   UDP-N-acetyl-α-D-glucosamine ⇌ UDP-N-acetyl-α-D-mannosamine  (cytosol)
   Genes: c4706

Subsystem: poly(ribitol phosphate) wall teichoic acid biosynthesis II (S. aureus)